Pantothenate and CoA biosynthesis in Lactobacillus crispatus
Subsystem of Lactobacillus crispatus strain VMC4 (Tjmoutinho/Lactobacillus), a genome-scale metabolic model of Lactobacillus crispatus. It holds 9 reactions and 6 genes.
The model file names no subsystems; reactions are grouped by the subsystem or pathway that their identifiers have in BiGG, VMH, KEGG or MetaCyc, so a group may be only a fragment of its pathway.

- ATP + PAN <=> ADP + H+ + 4-phosphopantothenate in the cytosol. ATP:pantothenate 4'-phosphotransferase (EC 2.7.1.33), encoded by (47770_._29_._peg_._1128 or 47770_._29_._peg_._14) or (47770_._29_._peg_._1128 or 47770_._29_._peg_._14).
- CTP + L-Cysteine + 4-phosphopantothenate => PPi + CMP + 2 H+ + (R)-4'-Phosphopantothenoyl-L-cysteine in the cytosol. (R)-4'-Phosphopantothenate:L-cysteine ligase (EC 6.3.2.5), encoded by 47770_._29_._peg_._1912.
- ATP + N-Pantothenoylcysteine <=> ADP + H+ + (R)-4'-Phosphopantothenoyl-L-cysteine in the cytosol. ATP:pantothenate 4'-phosphotransferase (EC 2.7.1.33), encoded by 47770_._29_._peg_._1128 or 47770_._29_._peg_._14.
- H+ + (R)-4'-Phosphopantothenoyl-L-cysteine => CO2 + Phosphopantetheine in the cytosol. N-[(R)-4'-Phosphopantothenoyl]-L-cysteine carboxy-lyase (EC 4.1.1.36), encoded by 47770_._29_._peg_._1912 and 47770_._29_._peg_._1912.
- ATP + Phosphopantetheine <=> PPi + Dephospho-CoA in the cytosol. ATP:pantetheine-4'-phosphate adenylyltransferase (EC 2.7.7.3), encoded by 47770_._29_._peg_._1125 or 47770_._29_._peg_._1417.
- ATP + Dephospho-CoA => ADP + CoA + H+ in the cytosol. ATP:dephospho-CoA 3'-phosphotransferase (EC 2.7.1.24), encoded by 47770_._29_._peg_._1765.
- ATP + Pantetheine <=> ADP + H+ + Phosphopantetheine in the cytosol. ATP:pantothenate 4'-phosphotransferase (EC 2.7.1.33, 2.7.1.34), encoded by 47770_._29_._peg_._1128 or 47770_._29_._peg_._14.
- ATP + L-Cysteine + 4-phosphopantothenate => PPi + AMP + 2 H+ + (R)-4'-Phosphopantothenoyl-L-cysteine in the cytosol. (R)-4'-Phosphopantothenate:L-cysteine ligase (EC 6.3.2.5, 6.3.2.51), encoded by 47770_._29_._peg_._1912.
- CoA + apo-ACP => Adenosine 3-5-bisphosphate + ACP in the cytosol. CoA:apo-[acyl-carrier-protein] pantetheinephosphotransferase (EC 2.7.8.-, 2.7.8.7), no gene assigned.